Model Exported from COBRA Toolbox (sybirg/S12_gem): CMP-8-amino-3,8-dideoxy-D-manno-octulosonate biosynthesis
Organism: an organism or community that the file does not name
3 reactions and 5 genes.

reaction | equation | compartment | EC | gene rule | PMID
KDO-8PSYNTH-RXN: 3-deoxy-D-manno-octulosonate 8-phosphate synthase;3-deoxy-8-phosphooctulonate synthase | D-arabinofuranose 5-phosphate + phosphoenolpyruvate + H2O → 3-deoxy-D-manno-octulosonate 8-phosphate + phosphate | unknownCompartment1 | - | RPPX_RS15490 or RPPX_RS16475 | -
KDO-8PPHOSPHAT-RXN: 3-deoxy-D-manno-octulosonate 8-phosphate phosphatase | 3-deoxy-D-manno-octulosonate 8-phosphate + H2O → 3-deoxy-alpha-D-manno-2-octulosonate + phosphate | unknownCompartment1 | - | RPPX_RS04335 | -
DARAB5PISOM-RXN: arabinose-5-phosphate isomerase;D-arabinose 5-phosphate isomerase | aldehydo-D-arabinose 5-phosphate ⇌ D-ribulose 5-phosphate | unknownCompartment1 | - | RPPX_RS04330 or RPPX_RS16460 | -

Genes: RPPX_RS15490, RPPX_RS16475, RPPX_RS04335, RPPX_RS04330, RPPX_RS16460